Pathway: Chloroalkane and chloroalkene degradation - Heyndrickxia coagulans 36D1
KEGG pathway bag00625
Organism: Heyndrickxia coagulans 36D1 (Prokaryotes > Bacteria > Bacilli > Heyndrickxia)
Projected from a reference pathway through KEGG orthologs, so not all of it need apply to this organism.
Class: Metabolism > Xenobiotics biodegradation and metabolism

Reactions
Chloroacetaldehyde => Chloroacetic acid. Chloroacetaldehyde + NAD+ + H2O <=> Chloroacetic acid + NADH + H+ (R05286, EC 1.2.1.3). Catalysed by aldehyde dehydrogenase (NAD+): Bcoa_2072, Bcoa_3250, Bcoa_2834.
trans-3-Chloro-2-propene-1-ol => trans-3-Chloroallyl aldehyde. trans-3-Chloro-2-propene-1-ol + NAD+ <=> trans-3-Chloroallyl aldehyde + NADH + H+ (R05233, EC 1.1.1.1). Catalysed by S-(hydroxymethyl)glutathione dehydrogenase / alcohol dehydrogenase: Bcoa_0855, Bcoa_2597; acetaldehyde dehydrogenase / alcohol dehydrogenase: Bcoa_0619; alcohol dehydrogenase, propanol-preferring: Bcoa_1666; alcohol dehydrogenase: Bcoa_2165.
trans-3-Chloroallyl aldehyde => trans-3-Chloroacrylic acid. trans-3-Chloroallyl aldehyde + H2O <=> trans-3-Chloroacrylic acid + 2 H+ (R05237, EC 1.2.1.3). Catalysed by aldehyde dehydrogenase (NAD+): Bcoa_2072, Bcoa_3250, Bcoa_2834.
cis-3-Chloro-2-propene-1-ol => cis-3-Chloroallyl aldehyde. cis-3-Chloro-2-propene-1-ol + NAD+ <=> cis-3-Chloroallyl aldehyde + NADH + H+ (R05234, EC 1.1.1.1). Catalysed by S-(hydroxymethyl)glutathione dehydrogenase / alcohol dehydrogenase: Bcoa_0855, Bcoa_2597; acetaldehyde dehydrogenase / alcohol dehydrogenase: Bcoa_0619; alcohol dehydrogenase, propanol-preferring: Bcoa_1666; alcohol dehydrogenase: Bcoa_2165.
cis-3-Chloroallyl aldehyde => cis-3-Chloroacrylic acid. cis-3-Chloroallyl aldehyde + H2O <=> cis-3-Chloroacrylic acid + 2 H+ (R05238, EC 1.2.1.3). Catalysed by aldehyde dehydrogenase (NAD+): Bcoa_2072, Bcoa_3250, Bcoa_2834.
